pber (Chenmengpin/computational-biology): Amino Acid Metabolism
Organism: an organism or community that the file does not name
38 reactions and 23 genes.

1. arginase (ARGN), EC 3.5.3.1
   L-Arginine + H2O => Ornithine + Urea  (cytosol)
   Genes: PBANKA_041480

2. Ornithine Decarboxylase (ORNDC), EC 4.1.1.17
   H+ + Ornithine => CO2 + Putrescine  (cytosol)
   Genes: PBANKA_051690

3. ornithine transaminase reversible (ORNTAr)
   2-Oxoglutarate + Ornithine <=> L-Glutamate + L-Glutamate5-semialdehyde  (cytosol)
   Genes: PBANKA_010740

4. Asparagine transaminase (ASNTA)
   2-Oxoglutarate + L-Asparagine <=> alpha-ketosuccinamate + L-Glutamate  (cytosol)
   Genes: PBANKA_030230

5. aspartate transaminase (ASPTA), EC 2.6.1.1
   2-Oxoglutarate + L-Aspartate <=> L-Glutamate + Oxaloacetate  (cytosol)
   Genes: PBANKA_030230

6. glutamine synthetase (GLNS), EC 6.3.1.2
   ATP + L-Glutamate + Ammonium => ADP + L-Glutamine + H+ + Phosphate  (cytosol)
   Genes: PBANKA_082350

7. asparagine synthase (glutamine-hydrolysing) (ASNS1), EC 6.3.5.4
   L-Aspartate + ATP + L-Glutamine + H2O => AMP + L-Asparagine + L-Glutamate + H+ + Diphosphate  (cytosol)
   Genes: PBANKA_040760

8. glutamate dehydrogenase (NAD) (GLUDx)
   L-Glutamate + H2O + Nicotinamideadeninedinucleotide <=> 2-Oxoglutarate + H+ + Nicotinamideadeninedinucleotide-reduced + Ammonium  (cytosol)
   Genes: PBANKA_122820

9. glutamate dehydrogenase (NADP) (GLUDy), EC 1.4.1.13, 1.4.1.3, 1.4.1.4
   L-Glutamate + H2O + Nicotinamideadeninedinucleotidephosphate <=> 2-Oxoglutarate + H+ + Nicotinamideadeninedinucleotidephosphate-reduced + Ammonium  (cytosol)
   Genes: PBANKA_101400 or PBANKA_102620

10. glutamate synthase (NADH2) (GLUSx), EC 1.4.1.14
   2-Oxoglutarate + L-Glutamine + H+ + Nicotinamideadeninedinucleotide-reduced => 2 L-Glutamate + Nicotinamideadeninedinucleotide  (cytosol)
   Genes: PBANKA_100950

11. isoleucine transaminase (ILETA), EC 2.6.1.42
   2-Oxoglutarate + L-Isoleucine <=> (S)-3-Methyl-2-oxopentanoate + L-Glutamate  (cytosol)
   Genes: PBANKA_132210

12. leucine transaminase (LEUTA), EC 2.6.1.42, 2.6.1.6, 2.6.1.67
   2-Oxoglutarate + L-Leucine <=> 4-Methyl-2-oxopentanoate + L-Glutamate  (cytosol)
   Genes: PBANKA_132210

13. phenylalanine transaminase (PHETA1), EC 2.6.1.1, 2.6.1.5, 2.6.1.57
   2-Oxoglutarate + L-Phenylalanine <=> L-Glutamate + Phenylpyruvate  (cytosol)
   Genes: PBANKA_030230

14. tryptophan transaminase (TRPTA), EC 2.6.1.27
   2-Oxoglutarate + L-Tryptophan <=> L-Glutamate + Indolepyruvate  (cytosol)
   Genes: PBANKA_030230

15. tyrosine transaminase (TYRTA), EC 2.6.1.1, 2.6.1.5, 2.6.1.57
   2-Oxoglutarate + L-Tyrosine <=> 3-(4-Hydroxyphenyl)pyruvate + L-Glutamate  (cytosol)
   Genes: PBANKA_030230

16. 2-keto-4-methylthiobutyrate transamination (UNK3), EC 2.6.1.5, 2.6.1.57
   2-keto-4-methylthiobutyrate + L-Glutamate => 2-Oxoglutarate + L-Methionine  (cytosol)
   Genes: PBANKA_030230

17. glutamate synthase (NADPH) (GLUSy), EC 1.4.1.13
   2-Oxoglutarate + L-Glutamine + H+ + Nicotinamideadeninedinucleotidephosphate-reduced => 2 L-Glutamate + Nicotinamideadeninedinucleotidephosphate  (cytosol)
   Genes: PBANKA_100950

18. valine transaminase (VALTA), EC 2.6.1.42, 2.6.1.6
   2-Oxoglutarate + L-Valine <=> 3-Methyl-2-oxobutanoate + L-Glutamate  (cytosol)
   Genes: PBANKA_132210

19. L-hydroxyproline oxidase (NAPD), reversible (HPROyr)
   trans-4-Hydroxy-L-proline + Nicotinamideadeninedinucleotidephosphate <=> L-1-Pyrroline-3-hydroxy-5-carboxylate + 2 H+ + Nicotinamideadeninedinucleotidephosphate-reduced  (cytosol)
   Genes: PBANKA_113420

20. L-hydroxyproline oxidase (NAD), reversible (HPROxr)
   trans-4-Hydroxy-L-proline + Nicotinamideadeninedinucleotide <=> L-1-Pyrroline-3-hydroxy-5-carboxylate + 2 H+ + Nicotinamideadeninedinucleotide-reduced  (cytosol)
   Genes: PBANKA_113420

21. pyrroline-5-carboxylate reductase reversible (NADH) (P5CRxr)
   1-Pyrroline-5-carboxylate + 2 H+ + Nicotinamideadeninedinucleotide-reduced <=> Nicotinamideadeninedinucleotide + L-Proline  (cytosol)
   Genes: PBANKA_113420

22. pyrroline-5-carboxylase reductase (NADP) reversible (P5CRyr)
   1-Pyrroline-5-carboxylate + 2 H+ + Nicotinamideadeninedinucleotidephosphate-reduced <=> Nicotinamideadeninedinucleotidephosphate + L-Proline  (cytosol)
   Genes: PBANKA_113420

23. L-Proline,2-oxoglutarate:oxygen oxidoreductase (4-hydroxylating) (ER) (PROAKGOX1), EC 1.14.11, 1.14.11.2
   2-Oxoglutarate + O2 + L-Proline => trans-4-Hydroxy-L-proline + CO2 + Succinate  (cytosol)
   Genes: PBANKA_142300

24. methionine adenosyltransferase (METAT), EC 2.5.1.6
   ATP + H2O + L-Methionine => S-Adenosyl-L-methionine + Phosphate + Diphosphate  (cytosol)
   Genes: PBANKA_082310

25. homocysteine S-methyltransferase (HCYSMT), EC 2.1.1, 2.1.1.10
   S-Adenosyl-L-methionine + L-Homocysteine => S-Adenosyl-L-homocysteine + H+ + L-Methionine  (cytosol)
   Genes: PBANKA_144830

26. adenosylhomocysteinase (AHCi), EC 3.3.1.1
   S-Adenosyl-L-homocysteine + H2O => Adenosine + L-Homocysteine  (cytosol)
   Genes: PBANKA_123560

27. carbamoyl-phosphate synthase (glutamine-hydrolysing) (CBPS), EC 6.3.5.5
   2 ATP + L-Glutamine + H2O + Bicarbonate => 2 ADP + Carbamoylphosphate + L-Glutamate + 2 H+ + Phosphate  (cytosol)
   Genes: PBANKA_140670

28. L-glutamate 5-semialdehyde dehydratase, reversible (G5SADr)
   L-Glutamate5-semialdehyde <=> 1-Pyrroline-5-carboxylate + H+ + H2O  (cytosol)

29. glutamate dehydrogenase (NADP), apicoplast (GLUDyc)
   L-Glutamate + H2O + Nicotinamideadeninedinucleotidephosphate <=> 2-Oxoglutarate + H+ + Nicotinamideadeninedinucleotidephosphate-reduced + Ammonium  (chloroplast)
   Genes: PBANKA_101400 or PBANKA_102620

30. lysine decarboxylase (LYSDC), EC 4.1.1.18
   H+ + L-Lysine => 1,5-Diaminopentane + CO2  (cytosol)
   Genes: PBANKA_100340 or PBANKA_071570

31. 2-oxoisovalerate dehydrogenase (acylating; 4-methyl-2-oxopentaoate), mitochondrial (OIVD1mr)
   4-Methyl-2-oxopentanoate + CoenzymeA + Nicotinamideadeninedinucleotide <=> CO2 + Isovaleryl-CoA + Nicotinamideadeninedinucleotide-reduced  (mitochondrion)
   Genes: PBANKA_144690 and PBANKA_040230 and PBANKA_141110 and PBANKA_110420

32. 2-oxoisovalerate dehydrogenase (acylating; 3-methyl-2-oxobutanoate), mitochondrial (OIVD2mr)
   3-Methyl-2-oxobutanoate + CoenzymeA + Nicotinamideadeninedinucleotide <=> CO2 + Isobutyryl-CoA + Nicotinamideadeninedinucleotide-reduced  (mitochondrion)
   Genes: PBANKA_144690 and PBANKA_040230 and PBANKA_141110 and PBANKA_110420

33. 2-oxoisovalerate dehydrogenase (acylating; 3-methyl-2-oxopentanoate), mitochondrial (OIVD3mr)
   (S)-3-Methyl-2-oxopentanoate + CoenzymeA + Nicotinamideadeninedinucleotide <=> 2-Methylbutanoyl-CoA + CO2 + Nicotinamideadeninedinucleotide-reduced  (mitochondrion)
   Genes: PBANKA_144690 and PBANKA_040230 and PBANKA_141110 and PBANKA_110420

34. 2-keto-4-methylthiobutyrate transamination (UNK4)
   2-keto-4-methylthiobutyrate + L-Tyrosine => 3-(4-Hydroxyphenyl)pyruvate + L-Methionine  (cytosol)
   Genes: PBANKA_030230

35. 2-keto-4-methylthiobutyrate transamination (UNK5)
   2-keto-4-methylthiobutyrate + L-Phenylalanine => L-Methionine + Phenylpyruvate  (cytosol)
   Genes: PBANKA_030230

36. 2-keto-4-methylthiobutyrate transamination (UNK6)
   2-keto-4-methylthiobutyrate + L-Tryptophan => Indolepyruvate + L-Methionine  (cytosol)
   Genes: PBANKA_030230

37. 2-keto-4-methylthiobutyrate transamination (UNK7)
   2-keto-4-methylthiobutyrate + L-Histidine => Imidazolepyruvate + L-Methionine  (cytosol)
   Genes: PBANKA_030230

38. Pyruvate-dehydrogenase like reaction (PDH_like_mediated_by_BCKDH)
   CoenzymeA + Nicotinamideadeninedinucleotide + Pyruvate => Acetyl-CoA + CO2 + Nicotinamideadeninedinucleotide-reduced  (mitochondrion)
   Genes: PBANKA_144690 and PBANKA_040230 and PBANKA_141110 and PBANKA_110420